AGORA2 Streptococcus mutans UA159: Glycerophospholipid metabolism
Organism: Streptococcus mutans UA159
128 reactions and 34 genes.

1. 14-methyl-hexa-decanoyl-ACP[acyl-carrier-protein] transferase (AIHPDCOATA), EC 2.3.1.180
   14-methyl-hexa-decanoyl-ACP + CoA <=> acyl carrier protein + fa12coa,Anteiso-C17:0 CoA Anteisoheptadecanoyl-CoA  (cytosol)
   Genes: SMU_1336 or SMU_1741

2. 2-methylbutanoyl-CoA[acyl-carrier-protein] transferase (2MBCOATA), EC 2.3.1.180
   2-methylbutanoyl-CoA(4-) + acyl carrier protein <=> 2-methylbutanoyl-ACP,2-methylbutyryl-ACP + CoA  (cytosol)
   Genes: SMU_1336 or SMU_1741

3. 12-methyl-tetra-decanoyl-ACP[acyl-carrier-protein] transferase (AIPDCOATA), EC 2.3.1.180
   12-methyl-tetra-decanoyl-ACP + CoA <=> acyl carrier protein + fa4coa,Anteiso-C15:0 CoA Anteisopentadecanoyl-CoA  (cytosol)
   Genes: SMU_1336 or SMU_1741

4. 2-methylpropionyl-CoA[acyl-carrier-protein] transferase (IBCOATA), EC 2.3.1.180
   acyl carrier protein + isobutyryl-CoA(4-) <=> 2-methylpropionyl-ACP,isobutyryl-ACP + CoA  (cytosol)
   Genes: SMU_1741 or SMU_1336

5. 14-methyl-pentadecanoyl-ACP[acyl-carrier-protein] transferase (IHDCOATA), EC 2.3.1.180
   14-methyl-pentadecanoyl-ACP + CoA <=> acyl carrier protein + fa6coa,Iso-C16:0 CoA Isohexadecanoyl-CoA  (cytosol)
   Genes: SMU_1741 or SMU_1336

6. 15-methyl-hexa-decanoyl-ACP[acyl-carrier-protein] transferase (IHPDCOATA), EC 2.3.1.180
   15-methyl-hexa-decanoyl-ACP + CoA <=> acyl carrier protein + fa11coa, Iso-C17:0 CoA Isoheptadecanoyl-CoA  (cytosol)
   Genes: SMU_1741 or SMU_1336

7. 13-methyl-tetra-decanoyl-ACP[acyl-carrier-protein] transferase (IPDCOATA), EC 2.3.1.180
   13-methyl-tetra-decanoyl-ACP + CoA <=> acyl carrier protein + fa3coa,Iso-C15:0 CoA Isopentadecanoyl-CoA  (cytosol)
   Genes: SMU_1336 or SMU_1741

8. 12-methyl-tridecanoyl-ACP[acyl-carrier-protein] transferase (ITDCOATA), EC 2.3.1.180
   12-methyl-tridecanoyl-ACP + CoA <=> acyl carrier protein + fa1coa,Iso-C14:0 CoA Isotetradecanoyl-CoA  (cytosol)
   Genes: SMU_1336 or SMU_1741

9. 3-methylbutanoyl-CoA[acyl-carrier-protein] transferase (IVCOATA), EC 2.3.1.180
   acyl carrier protein + Isovaleryl-CoA <=> 3-methylbutanoyl-ACP,isovaleryl-ACP + CoA  (cytosol)
   Genes: SMU_1336 or SMU_1741

10. hexadecanoyl-ACP[acyl-carrier-protein] transferase (PMTCOATA), EC 2.3.1.180
   CoA + Palmitoyl-ACP (n-C16:0ACP) <=> acyl carrier protein + Palmitoyl-CoA (n-C16:0CoA)  (cytosol)
   Genes: SMU_1336 or SMU_1741

11. stearyl-ACP[acyl-carrier-protein] transferase (STCOATA), EC 2.3.1.180
   CoA + Octadecanoyl-ACP (n-C18:0ACP) <=> acyl carrier protein + Stearoyl-CoA (n-C18:0CoA)  (cytosol)
   Genes: SMU_1336 or SMU_1741

12. tetradecanoyl-ACP[acyl-carrier-protein] transferase (TDCOATA), EC 2.3.1.180
   CoA + Myristoyl-ACP (n-C14:0ACP) <=> acyl carrier protein + Tetradecanoyl-CoA (n-C14:0CoA)  (cytosol)
   Genes: SMU_1741 or SMU_1336

13. myristoyl-1-acylglycerol-3-phosphate O-acyltransferase (ACOAAGPAT140), EC 2.3.1.51
   1-tetradecanoyl-sn-glycerol 3-phosphate + Tetradecanoyl-CoA (n-C14:0CoA) => CoA + 1,2-ditetradecanoyl-sn-glycerol 3-phosphate  (cytosol)
   Genes: SMU_624

14. CDP-diacylglycerol synthetase (n-C14:0) (DASYN140), EC 2.7.7.41
   CTP + H+ + 1,2-ditetradecanoyl-sn-glycerol 3-phosphate => CDP-1,2-ditetradecanoylglycerol + Diphosphate  (cytosol)
   Genes: SMU_1785

15. Phosphatidylglycerol synthase (n-C14:0) (PGSA140), EC 2.7.8.5
   CDP-1,2-ditetradecanoylglycerol + Glycerol 3-phosphate => CMP + H+ + Phosphatidylglycerophosphate (ditetradecanoyl, n-C14:0)  (cytosol)
   Genes: SMU_2151

16. phosphatidylglycerol phosphate phosphatase (n-C14:0) (PGPP140), EC 3.1.3.27
   H2O + Phosphatidylglycerophosphate (ditetradecanoyl, n-C14:0) => Phosphatidylglycerol (ditetradecanoyl, n-C14:0) + phosphate  (cytosol)
   Genes: SMU_890

17. myristoyl-cardiolipin synthase (CLPNS140), EC 2.7.8.-
   2 Phosphatidylglycerol (ditetradecanoyl, n-C14:0) <=> cardiolipin (tetratetradecanoyl, n-C14:0) + Glycerol  (cytosol)
   Genes: SMU_988

18. palmitoyl-cardiolipin synthase (CLPNS160), EC 2.7.8.-
   2 Phosphatidylglycerol (dihexadecanoyl, n-C16:0) <=> cardiolipin (tetrahexadecanoyl, n-C16:0) + Glycerol  (cytosol)
   Genes: SMU_988

19. stearoyl-cardiolipin synthase (CLPNS180), EC 2.7.8.-
   2 Phosphatidylglycerol (dioctadecanoyl, n-C18:0) <=> cardiolipin (tetraoctadecanoyl, n-C18:0) + Glycerol  (cytosol)
   Genes: SMU_988

20. anteisopentadecanoyl-cardiolipin synthase (CLPNSAI15), EC 2.7.8.-
   2 Phosphatidylglycerol (12-methyl-tetradecanoyl, anteiso-C15) <=> cardiolipin (12-methyl-tetradecanoyl, anteiso-C15) + Glycerol  (cytosol)
   Genes: SMU_988

21. anteisoheptadecanoyl-cardiolipin synthase (CLPNSAI17), EC 2.7.8.-
   2 Phosphatidylglycerol (14-methyl-hexadecanoyl, anteiso-C17) <=> cardiolipin (14-methyl-hexadecanoyl, anteiso-C17) + Glycerol  (cytosol)
   Genes: SMU_988

22. isotetradecanoyl-cardiolipin synthase (CLPNSI14), EC 2.7.8.-
   2 Phosphatidylglycerol (12-methyltridecanoyl, iso-C14) <=> cardiolipin (12-methyl-tridecanoyl, iso-C14) + Glycerol  (cytosol)
   Genes: SMU_988

23. isopentadecanoyl-cardiolipin synthase (CLPNSI15), EC 2.7.8.-
   2 Phosphatidylglycerol (13-methyltetradecanoyl, iso-C15) <=> cardiolipin (13-methyl-tetradecanoyl, iso-C15) + Glycerol  (cytosol)
   Genes: SMU_988

24. isohexadecanoyl-cardiolipin synthase (CLPNSI16), EC 2.7.8.-
   2 Phosphatidylglycerol (14-methylpentadecanoyl, iso-C16) <=> cardiolipin (14-methyl-pentadecanoyl, iso-C16) + Glycerol  (cytosol)
   Genes: SMU_988

25. isoheptadecanoyl-cardiolipin synthase (CLPNSI17), EC 2.7.8.-
   2 Phosphatidylglycerol (15-methyl-hexadecanoyl, iso-C17) <=> cardiolipin (15-methyl-hexadecanoyl, iso-C17) + Glycerol  (cytosol)
   Genes: SMU_988

26. Glycerol dehydrogenase (GLYCDx), EC 1.1.1.6
   Glycerol + NAD+ => glycerone + H+ + NADH  (cytosol)
   Genes: (SMU_1309c or NP_721680.1 or NP_720934.1 or SMU_495) or (SMU_495 or SMU_1309c or NP_720934.1 or NP_721680.1)

27. stearoyl-1-acylglycerol-3-phosphate O-acyltransferase (ACOAAGPAT180), EC 2.3.1.51
   1-octadecanoyl-sn-glycerol 3-phosphate + Stearoyl-CoA (n-C18:0CoA) => CoA + 1,2-dioctadecanoyl-sn-glycerol 3-phosphate  (cytosol)
   Genes: SMU_624

28. CDP-diacylglycerol synthetase (n-C18:0) (DASYN180), EC 2.7.7.41
   CTP + H+ + 1,2-dioctadecanoyl-sn-glycerol 3-phosphate => CDP-1,2-dioctadecanoylglycerol + Diphosphate  (cytosol)
   Genes: SMU_1785

29. Phosphatidylglycerol synthase (n-C18:0) (PGSA180), EC 2.7.8.5
   CDP-1,2-dioctadecanoylglycerol + Glycerol 3-phosphate => CMP + H+ + Phosphatidylglycerophosphate (dioctadecanoyl, n-C18:0)  (cytosol)
   Genes: SMU_2151

30. phosphatidylglycerol phosphate phosphatase (n-C18:0) (PGPP180), EC 3.1.3.27
   H2O + Phosphatidylglycerophosphate (dioctadecanoyl, n-C18:0) => Phosphatidylglycerol (dioctadecanoyl, n-C18:0) + phosphate  (cytosol)
   Genes: SMU_890

31. Phosphatidylserine syntase (n-C18:0) (PSSA180), EC 2.7.8.8
   CDP-1,2-dioctadecanoylglycerol + L-serine => CMP + H+ + phosphatidylserine (dioctadecanoyl, n-C18:0)  (cytosol)

32. Phosphatidylserine decarboxylase (n-C18:0) (PSD180), EC 4.1.1.65
   H+ + phosphatidylserine (dioctadecanoyl, n-C18:0) => CO2 + phosphatidylethanolamine (dioctadecanoyl, n-C18:0)  (cytosol)

33. Phosphatidate phosphatase (n-C18:0) (PAPA180), EC 3.1.3.4
   H2O + 1,2-dioctadecanoyl-sn-glycerol 3-phosphate => 1,2-Diacyl-sn-glycerol (dioctadecanoyl, n-C18:0) + phosphate  (cytosol)

34. diacylglycerol kinase (n-C18:0) (DAGK180), EC 2.7.1.107
   1,2-Diacyl-sn-glycerol (dioctadecanoyl, n-C18:0) + ATP => ADP + H+ + 1,2-dioctadecanoyl-sn-glycerol 3-phosphate  (cytosol)
   Genes: SMU_1618 or NP_721953.1

35. palmitoyl-1-acylglycerol-3-phosphate O-acyltransferase (ACOAAGPAT160), EC 2.3.1.51
   1-hexadecanoyl-sn-glycerol 3-phosphate + Palmitoyl-CoA (n-C16:0CoA) => CoA + 1,2-dihexadecanoyl-sn-glycerol 3-phosphate  (cytosol)
   Genes: SMU_624

36. CDP-diacylglycerol synthetase (n-C16:0) (DASYN160), EC 2.7.7.41
   CTP + H+ + 1,2-dihexadecanoyl-sn-glycerol 3-phosphate => CDP-1,2-dihexadecanoylglycerol + Diphosphate  (cytosol)
   Genes: SMU_1785

37. Phosphatidylglycerol synthase (n-C16:0) (PGSA160), EC 2.7.8.5
   CDP-1,2-dihexadecanoylglycerol + Glycerol 3-phosphate => CMP + H+ + Phosphatidylglycerophosphate (dihexadecanoyl, n-C16:0)  (cytosol)
   Genes: SMU_2151

38. phosphatidylglycerol phosphate phosphatase (n-C16:0) (PGPP160), EC 3.1.3.27
   H2O + Phosphatidylglycerophosphate (dihexadecanoyl, n-C16:0) => Phosphatidylglycerol (dihexadecanoyl, n-C16:0) + phosphate  (cytosol)
   Genes: SMU_890

39. isotetradecanoyl-1-acylglycerol-3-phosphate O-acyltransferase (ACOAAGPATI14), EC 2.3.1.51
   1-isotetradecanoyl-sn-glycerol 3-phosphate (12-methyl-tridecanoyl, iso-C14) + fa1coa,Iso-C14:0 CoA Isotetradecanoyl-CoA => CoA + H+ + 1,2-diisotetradecanoyl-sn-glycerol 3-phosphate (12-methyl-tridecanoyl, iso-C14)  (cytosol)
   Genes: SMU_624

40. isotetradecanoyl-phosphatidate cytidylyltransferase (DASYNI14), EC 2.7.7.41
   CTP + H+ + 1,2-diisotetradecanoyl-sn-glycerol 3-phosphate (12-methyl-tridecanoyl, iso-C14) => CDP-1,2-diisotetradecanoylglycerol (12-methyl-tridecanoyl, iso-C14) + Diphosphate  (cytosol)
   Genes: SMU_1785

41. isotetradecanoyl-CDPdiacylglycerolsn-glycerol-3-phosphate 3-phosphatidyltransferase (PGSAI14), EC 2.7.8.5
   CDP-1,2-diisotetradecanoylglycerol (12-methyl-tridecanoyl, iso-C14) + Glycerol 3-phosphate => CMP + H+ + Phosphatidylglycerophosphate (12-methyltridecanoyl, iso-C14)  (cytosol)
   Genes: SMU_2151

42. isotetradecanoyl-Phosphatidylglycerophosphate phosphohydrolase (PGPPI14), EC 3.1.3.27
   H2O + Phosphatidylglycerophosphate (12-methyltridecanoyl, iso-C14) => Phosphatidylglycerol (12-methyltridecanoyl, iso-C14) + phosphate  (cytosol)
   Genes: SMU_890

43. isotetradecanoyl-glycerol-3-phosphate O-acyltransferase (G3PATI14), EC 2.3.1.15
   Glycerol 3-phosphate + H+ + fa1coa,Iso-C14:0 CoA Isotetradecanoyl-CoA => 1-isotetradecanoyl-sn-glycerol 3-phosphate (12-methyl-tridecanoyl, iso-C14) + CoA  (cytosol)
   Genes: SMU_1211 and SMU_26

44. isopentadecanoyl-1-acylglycerol-3-phosphate O-acyltransferase (ACOAAGPATI15), EC 2.3.1.51
   1-isopentadecanoyl-sn-glycerol 3-phosphate (13-methyl-tetradecanoyl, iso-C15) + fa3coa,Iso-C15:0 CoA Isopentadecanoyl-CoA => CoA + H+ + 1,2-diisopentadecanoyl-sn-glycerol 3-phosphate (13-methyl-tetradecanoyl, iso-C15)  (cytosol)
   Genes: SMU_624

45. isopentadecanoyl-phosphatidate cytidylyltransferase (DASYNI15), EC 2.7.7.41
   CTP + H+ + 1,2-diisopentadecanoyl-sn-glycerol 3-phosphate (13-methyl-tetradecanoyl, iso-C15) => CDP-1,2-diisopentadecanoylglycerol (13-methyl-tetradecanoyl, iso-C15) + Diphosphate  (cytosol)
   Genes: SMU_1785

46. isopentadecanoyl-CDPdiacylglycerolsn-glycerol-3-phosphate 3-phosphatidyltransferase (PGSAI15), EC 2.7.8.5
   CDP-1,2-diisopentadecanoylglycerol (13-methyl-tetradecanoyl, iso-C15) + Glycerol 3-phosphate => CMP + H+ + Phosphatidylglycerophosphate (13-methyltetradecanoyl, iso-C15)  (cytosol)
   Genes: SMU_2151

47. isopentadecanoyl-Phosphatidylglycerophosphate phosphohydrolase (PGPPI15), EC 3.1.3.27
   H2O + Phosphatidylglycerophosphate (13-methyltetradecanoyl, iso-C15) => Phosphatidylglycerol (13-methyltetradecanoyl, iso-C15) + phosphate  (cytosol)
   Genes: SMU_890

48. isopentadecanoyl-glycerol-3-phosphate O-acyltransferase (G3PATI15), EC 2.3.1.15
   Glycerol 3-phosphate + H+ + fa3coa,Iso-C15:0 CoA Isopentadecanoyl-CoA => 1-isopentadecanoyl-sn-glycerol 3-phosphate (13-methyl-tetradecanoyl, iso-C15) + CoA  (cytosol)
   Genes: SMU_26 and SMU_1211

49. isoheptadecanoyl-1-acylglycerol-3-phosphate O-acyltransferase (ACOAAGPATI17), EC 2.3.1.51
   1-isoheptadecanoyl-sn-glycerol 3-phosphate (15-methyl-hexadecanoyl, iso-C17) + fa11coa, Iso-C17:0 CoA Isoheptadecanoyl-CoA => CoA + 1,2-diisoheptadecanoyl-sn-glycerol 3-phosphate (15-methyl-hexadecanoyl, iso-C17)  (cytosol)
   Genes: SMU_624

50. isoheptadecanoyl-phosphatidate cytidylyltransferase (DASYNI17), EC 2.7.7.41
   CTP + H+ + 1,2-diisoheptadecanoyl-sn-glycerol 3-phosphate (15-methyl-hexadecanoyl, iso-C17) => CDP-1,2-diisoheptadecanoylglycerol (15-methyl-hexadecanoyl, iso-C17) + Diphosphate  (cytosol)
   Genes: SMU_1785

51. isoheptadecanoyl-CDPdiacylglycerolsn-glycerol-3-phosphate 3-phosphatidyltransferase (PGSAI17), EC 2.7.8.5
   CDP-1,2-diisoheptadecanoylglycerol (15-methyl-hexadecanoyl, iso-C17) + Glycerol 3-phosphate => CMP + H+ + Phosphatidylglycerophosphate (15-methyl-hexadecanoyl, iso-C17)  (cytosol)
   Genes: SMU_2151

52. isoheptadecanoyl-Phosphatidylglycerophosphate phosphohydrolase (PGPPI17), EC 3.1.3.27
   H2O + Phosphatidylglycerophosphate (15-methyl-hexadecanoyl, iso-C17) => Phosphatidylglycerol (15-methyl-hexadecanoyl, iso-C17) + phosphate  (cytosol)
   Genes: SMU_890

53. isoheptadecanoyl-CDPdiacylglycerol-serine O-phosphatidyltransferase (PSSAI17), EC 2.7.8.8
   CDP-1,2-diisoheptadecanoylglycerol (15-methyl-hexadecanoyl, iso-C17) + L-serine => CMP + H+ + Phosphatidylserine (15-methyl-hexadecanoyl, iso-C17)  (cytosol)

54. isoheptadecanoyl-phosphatidylserine decarboxylase (PSDI17), EC 4.1.1.65
   H+ + Phosphatidylserine (15-methyl-hexadecanoyl, iso-C17) => CO2 + Phosphatidylethanolamine (15-methyl-hexadecanoyl, iso-C17)  (cytosol)

55. isoheptadecanoyl-phosphatidic acid phosphatase (PAI17P), EC 3.1.3.4
   H2O + 1,2-diisoheptadecanoyl-sn-glycerol 3-phosphate (15-methyl-hexadecanoyl, iso-C17) => 1,2-Diisoheptadecanoyl-sn-glycerol + phosphate  (cytosol)

56. isoheptadecanoyl-Diacylglycerol kinase (IHDGK), EC 2.7.1.107
   1,2-Diisoheptadecanoyl-sn-glycerol + ATP => ADP + H+ + 1,2-diisoheptadecanoyl-sn-glycerol 3-phosphate (15-methyl-hexadecanoyl, iso-C17)  (cytosol)
   Genes: NP_721953.1 or SMU_1618

57. isoheptadecanoyl-glycerol-3-phosphate O-acyltransferase (G3PATI17), EC 2.3.1.15
   Glycerol 3-phosphate + fa11coa, Iso-C17:0 CoA Isoheptadecanoyl-CoA => 1-isoheptadecanoyl-sn-glycerol 3-phosphate (15-methyl-hexadecanoyl, iso-C17) + CoA  (cytosol)
   Genes: SMU_1211 and SMU_26

58. isohexadecanoyl-1-acylglycerol-3-phosphate O-acyltransferase (ACOAAGPATI16), EC 2.3.1.51
   1-isohexadecanoyl-sn-glycerol 3-phosphate (14-methyl-pentadecanoyl, iso-C16) + fa6coa,Iso-C16:0 CoA Isohexadecanoyl-CoA => CoA + H+ + 1,2-diisohexadecanoyl-sn-glycerol 3-phosphate (14-methyl-pentadecanoyl, iso-C16)  (cytosol)
   Genes: SMU_624

59. isohexadecanoyl-phosphatidate cytidylyltransferase (DASYNI16), EC 2.7.7.41
   CTP + H+ + 1,2-diisohexadecanoyl-sn-glycerol 3-phosphate (14-methyl-pentadecanoyl, iso-C16) => CDP-1,2-diisohexadecanoylglycerol (14-methyl-pentadecanoyl, iso-C16) + Diphosphate  (cytosol)
   Genes: SMU_1785

60. isohexadecanoyl-CDPdiacylglycerolsn-glycerol-3-phosphate 3-phosphatidyltransferase (PGSAI16), EC 2.7.8.5
   CDP-1,2-diisohexadecanoylglycerol (14-methyl-pentadecanoyl, iso-C16) + Glycerol 3-phosphate => CMP + H+ + Phosphatidylglycerophosphate (14-methylpentadecanoyl, iso-C16)  (cytosol)
   Genes: SMU_2151

61. isohexadecanoyl-Phosphatidylglycerophosphate phosphohydrolase (PGPPI16), EC 3.1.3.27
   H2O + Phosphatidylglycerophosphate (14-methylpentadecanoyl, iso-C16) => Phosphatidylglycerol (14-methylpentadecanoyl, iso-C16) + phosphate  (cytosol)
   Genes: SMU_890

62. isohexadecanoyl-glycerol-3-phosphate O-acyltransferase (G3PATI16), EC 2.3.1.15
   Glycerol 3-phosphate + H+ + fa6coa,Iso-C16:0 CoA Isohexadecanoyl-CoA => 1-isohexadecanoyl-sn-glycerol 3-phosphate (14-methyl-pentadecanoyl, iso-C16) + CoA  (cytosol)
   Genes: SMU_1211 and SMU_26

63. anteisopentadecanoyl-1-acylglycerol-3-phosphate O-acyltransferase (ACOAAGPATAI15), EC 2.3.1.51
   1-anteisopentadecanoyl-sn-glycerol 3-phosphate (12-methyl-tetradecanoyl, anteiso-C15) + fa4coa,Anteiso-C15:0 CoA Anteisopentadecanoyl-CoA => CoA + H+ + 1,2-dianteisopentadecanoyl-sn-glycerol 3-phosphate (12-methyl-tetradecanoyl, anteiso-C15)  (cytosol)
   Genes: SMU_624

64. anteisopentadecanoyl-phosphatidate cytidylyltransferase (DASYNAI15), EC 2.7.7.41
   CTP + H+ + 1,2-dianteisopentadecanoyl-sn-glycerol 3-phosphate (12-methyl-tetradecanoyl, anteiso-C15) => CDP-1,2-dianteisopentadecanoylglycerol (12-methyl-tetradecanoyl, anteiso-C15) + Diphosphate  (cytosol)
   Genes: SMU_1785

65. anteisopentadecanoyl-CDPdiacylglycerolsn-glycerol-3-phosphate 3-phosphatidyltransferase (PGSAAI15), EC 2.7.8.5
   CDP-1,2-dianteisopentadecanoylglycerol (12-methyl-tetradecanoyl, anteiso-C15) + Glycerol 3-phosphate => CMP + H+ + Phosphatidylglycerophosphate (12-methyl-tetradecanoyl, anteiso-C15)  (cytosol)
   Genes: SMU_2151

66. anteisopentadecanoyl-Phosphatidylglycerophosphate phosphohydrolase (PGPPAI15), EC 3.1.3.27
   H2O + Phosphatidylglycerophosphate (12-methyl-tetradecanoyl, anteiso-C15) => Phosphatidylglycerol (12-methyl-tetradecanoyl, anteiso-C15) + phosphate  (cytosol)
   Genes: SMU_890

67. anteisopentadecanoyl-glycerol-3-phosphate O-acyltransferase (G3PATAI15), EC 2.3.1.15
   fa4coa,Anteiso-C15:0 CoA Anteisopentadecanoyl-CoA + Glycerol 3-phosphate + H+ => 1-anteisopentadecanoyl-sn-glycerol 3-phosphate (12-methyl-tetradecanoyl, anteiso-C15) + CoA  (cytosol)
   Genes: SMU_26 and SMU_1211

68. anteisoheptadecanoyl-1-acylglycerol-3-phosphate O-acyltransferase (ACOAAGPATAI17), EC 2.3.1.51
   1-anteisoheptadecanoyl-sn-glycerol 3-phosphate (14-methyl-hexadecanoyl, anteiso-C17) + fa12coa,Anteiso-C17:0 CoA Anteisoheptadecanoyl-CoA => CoA + 1,2-dianteisoheptadecanoyl-sn-glycerol 3-phosphate (14-methyl-hexadecanoyl, anteiso-C17)  (cytosol)
   Genes: SMU_624

69. anteisoheptadecanoyl-phosphatidate cytidylyltransferase (DASYNAI17), EC 2.7.7.41
   CTP + H+ + 1,2-dianteisoheptadecanoyl-sn-glycerol 3-phosphate (14-methyl-hexadecanoyl, anteiso-C17) => CDP-1,2-dianteisoheptadecanoylglycerol (14-methyl-hexadecanoyl, anteiso-C17) + Diphosphate  (cytosol)
   Genes: SMU_1785

70. anteisoheptadecanoyl-CDPdiacylglycerolsn-glycerol-3-phosphate 3-phosphatidyltransferase (PGSAAI17), EC 2.7.8.5
   CDP-1,2-dianteisoheptadecanoylglycerol (14-methyl-hexadecanoyl, anteiso-C17) + Glycerol 3-phosphate => CMP + H+ + Phosphatidylglycerophosphate (14-methyl-hexadecanoyl, anteiso-C17)  (cytosol)
   Genes: SMU_2151

71. anteisoheptadecanoyl-Phosphatidylglycerophosphate phosphohydrolase (PGPPAI17), EC 3.1.3.27
   H2O + Phosphatidylglycerophosphate (14-methyl-hexadecanoyl, anteiso-C17) => Phosphatidylglycerol (14-methyl-hexadecanoyl, anteiso-C17) + phosphate  (cytosol)
   Genes: SMU_890

72. anteisoheptadecanoyl-CDPdiacylglycerol-serine O-phosphatidyltransferase (PSSAAI17), EC 2.7.8.8
   CDP-1,2-dianteisoheptadecanoylglycerol (14-methyl-hexadecanoyl, anteiso-C17) + L-serine => CMP + H+ + Phosphatidylserine (14-methyl-hexadecanoyl, anteiso-C17)  (cytosol)

73. anteisoheptadecanoyl-phosphatidylserine decarboxylase (PSDAI17), EC 4.1.1.65
   H+ + Phosphatidylserine (14-methyl-hexadecanoyl, anteiso-C17) => CO2 + Phosphatidylethanolamine (14-methyl-hexadecanoyl, anteiso-C17)  (cytosol)

74. anteisoheptadecanoyl-phosphatidic acid phosphatase (PAAI17P), EC 3.1.3.4
   H2O + 1,2-dianteisoheptadecanoyl-sn-glycerol 3-phosphate (14-methyl-hexadecanoyl, anteiso-C17) => 1,2-Dianteisoheptadecanoyl-sn-glycerol + phosphate  (cytosol)

75. anteisoheptadecanoyl-UDP-glucosyltransferase (monoglucosyl) (AIHDUDPMG)
   1,2-Dianteisoheptadecanoyl-sn-glycerol + UDPglucose <=> H+ + Monoglucosyl-1,2 dianteisoheptadecanoylglycerol + UDP  (cytosol)

76. anteisoheptadecanoyl-UDP-glucosyltransferase (diglucosyl) (AIHDUPDG)
   Monoglucosyl-1,2 dianteisoheptadecanoylglycerol + UDPglucose <=> Diglucosyl-1,2 dianteisoheptadecanoylglycerol + H+ + UDP  (cytosol)

77. anteisoheptadecanoyl-Diacylglycerol kinase (IAHDGK), EC 2.7.1.107
   1,2-Dianteisoheptadecanoyl-sn-glycerol + ATP => ADP + H+ + 1,2-dianteisoheptadecanoyl-sn-glycerol 3-phosphate (14-methyl-hexadecanoyl, anteiso-C17)  (cytosol)
   Genes: SMU_1618 or NP_721953.1

78. anteisoheptadecanoyl-glycerol-3-phosphate O-acyltransferase (G3PATAI17), EC 2.3.1.15
   fa12coa,Anteiso-C17:0 CoA Anteisoheptadecanoyl-CoA + Glycerol 3-phosphate => 1-anteisoheptadecanoyl-sn-glycerol 3-phosphate (14-methyl-hexadecanoyl, anteiso-C17) + CoA  (cytosol)
   Genes: SMU_1211 and SMU_26

79. apolipoprotein N acyl transferase (APAT), EC 2.3.1.-
   Acetyl-CoA + H2O + 2,3,4,5-Tetrahydrodipicolinate <=> N Acetyl L 2 amino 6 oxopimelate + CoA  (cytosol)
   Genes: NP_720772.1 or SMU_317

80. diacylglycerol kinase (n-C12:0) (DAGK120), EC 2.7.1.107
   1,2-Diacyl-sn-glycerol (didodecanoyl, n-C12:0) + ATP => ADP + H+ + 1,2-didodecanoyl-sn-glycerol 3-phosphate  (cytosol)
   Genes: NP_721953.1 or SMU_1618

81. CDP-diacylglycerol synthetase (n-C12:0) (DASYN120), EC 2.7.7.41
   CTP + H+ + 1,2-didodecanoyl-sn-glycerol 3-phosphate => CDP-1,2-didodecanoylglycerol + Diphosphate  (cytosol)
   Genes: SMU_1785

82. Phosphatidylglycerol synthase (n-C12:0) (PGSA120), EC 2.7.8.5
   CDP-1,2-didodecanoylglycerol + Glycerol 3-phosphate => CMP + H+ + Phosphatidylglycerophosphate (didodecanoyl, n-C12:0)  (cytosol)
   Genes: SMU_2151

83. phosphatidylglycerol phosphate phosphatase (n-C14:0) (PGPP120), EC 3.1.3.27
   H2O + Phosphatidylglycerophosphate (didodecanoyl, n-C12:0) => Phosphatidylglycerol (didodecanoyl, n-C12:0) + phosphate  (cytosol)
   Genes: SMU_890

84. diacylglycerol kinase (n-C14:0) (DAGK140), EC 2.7.1.107
   1,2-Diacyl-sn-glycerol (ditetradecanoyl, n-C14:0) + ATP => ADP + H+ + 1,2-ditetradecanoyl-sn-glycerol 3-phosphate  (cytosol)
   Genes: SMU_1618 or NP_721953.1

85. diacylglycerol kinase (n-C14:1) (DAGK141), EC 2.7.1.107
   1,2-Diacyl-sn-glycerol (ditetradec-7-enoyl, n-C14:1) + ATP => ADP + H+ + 1,2-ditetradec-7-enoyl-sn-glycerol 3-phosphate  (cytosol)
   Genes: NP_721953.1 or SMU_1618

86. CDP-diacylglycerol synthetase (n-C14:1) (DASYN141), EC 2.7.7.41
   CTP + H+ + 1,2-ditetradec-7-enoyl-sn-glycerol 3-phosphate => CDP-1,2-ditetradec-7-enoylglycerol + Diphosphate  (cytosol)
   Genes: SMU_1785

87. Phosphatidylglycerol synthase (n-C14:1) (PGSA141), EC 2.7.8.5
   CDP-1,2-ditetradec-7-enoylglycerol + Glycerol 3-phosphate => CMP + H+ + Phosphatidylglycerophosphate (ditetradec-7-enoyl, n-C14:1)  (cytosol)
   Genes: SMU_2151

88. phosphatidylglycerol phosphate phosphatase (n-C14:1) (PGPP141), EC 3.1.3.27
   H2O + Phosphatidylglycerophosphate (ditetradec-7-enoyl, n-C14:1) => Phosphatidylglycerol (ditetradec-7-enoyl, n-C14:1) + phosphate  (cytosol)
   Genes: SMU_890

89. diacylglycerol kinase (n-C16:0) (DAGK160), EC 2.7.1.107
   1,2-Diacyl-sn-glycerol (dihexadecanoyl, n-C16:0) + ATP => ADP + H+ + 1,2-dihexadecanoyl-sn-glycerol 3-phosphate  (cytosol)
   Genes: SMU_1618 or NP_721953.1

90. diacylglycerol kinase (n-C16:1) (DAGK161), EC 2.7.1.107
   1,2-Diacyl-sn-glycerol (dihexadec-9-enoyl, n-C16:1) + ATP => ADP + H+ + 1,2-dihexadec-9-enoyl-sn-glycerol 3-phosphate  (cytosol)
   Genes: SMU_1618 or NP_721953.1

91. CDP-diacylglycerol synthetase (n-C16:1) (DASYN161), EC 2.7.7.41
   CTP + H+ + 1,2-dihexadec-9-enoyl-sn-glycerol 3-phosphate => CDP-1,2-dihexadec-9-enoylglycerol + Diphosphate  (cytosol)
   Genes: SMU_1785

92. Phosphatidylglycerol synthase (n-C16:1) (PGSA161), EC 2.7.8.5
   CDP-1,2-dihexadec-9-enoylglycerol + Glycerol 3-phosphate => CMP + H+ + Phosphatidylglycerophosphate (dihexadec-9-enoyl, n-C16:1)  (cytosol)
   Genes: SMU_2151

93. phosphatidylglycerol phosphate phosphatase (n-C16:1) (PGPP161), EC 3.1.3.27
   H2O + Phosphatidylglycerophosphate (dihexadec-9-enoyl, n-C16:1) => Phosphatidylglycerol (dihexadec-9-enoyl, n-C16:1) + phosphate  (cytosol)
   Genes: SMU_890

94. diacylglycerol kinase (n-C18:1) (DAGK181), EC 2.7.1.107
   1,2-Diacyl-sn-glycerol (dioctadec-11-enoyl, n-C18:1) + ATP => ADP + H+ + 1,2-dioctadec-11-enoyl-sn-glycerol 3-phosphate  (cytosol)
   Genes: SMU_1618 or NP_721953.1

95. CDP-diacylglycerol synthetase (n-C18:1) (DASYN181), EC 2.7.7.41
   CTP + H+ + 1,2-dioctadec-11-enoyl-sn-glycerol 3-phosphate => CDP-1,2-dioctadec-11-enoylglycerol + Diphosphate  (cytosol)
   Genes: SMU_1785

96. Phosphatidylglycerol synthase (n-C18:1) (PGSA181), EC 2.7.8.5
   CDP-1,2-dioctadec-11-enoylglycerol + Glycerol 3-phosphate => CMP + H+ + Phosphatidylglycerophosphate (dioctadec-11-enoyl, n-C18:1)  (cytosol)
   Genes: SMU_2151

97. phosphatidylglycerol phosphate phosphatase (n-C18:1) (PGPP181), EC 3.1.3.27
   H2O + Phosphatidylglycerophosphate (dioctadec-11-enoyl, n-C18:1) => Phosphatidylglycerol (dioctadec-11-enoyl, n-C18:1) + phosphate  (cytosol)
   Genes: SMU_890

98. Ethanolamine-Phosphate Cytidylyltransferase (EPCTX), EC 2.7.7.14
   (2-Aminoethyl)phosphonate + CTP + H+ => CMP-2-aminoethylphosphonate + Diphosphate  (cytosol)
   Genes: SMU_1799

99. Glycerophosphodiester Phosphodiesterase (Glycerophosphocholine) (GPDDA1), EC 3.1.4.2, 3.1.4.46
   sn-Glycero-3-phosphocholine + H2O => Choline + Glycerol 3-phosphate + H+  (cytosol)
   Genes: SMU_1378 or NP_721147.1 or SMU_724

100. Choline dehydrogenase (NADP) (CHOLDH)
   Choline + NADP+ <=> betaine aldehyde + H+ + NADPH  (cytosol)
   Genes: NP_720594.1 or SMU_148 or NP_722179.1 or SMU_1867c

101. Choline Kinase (CHOLK), EC 2.7.1.32
   ATP + Choline => ADP + choline phosphate(1-) + H+  (cytosol)
   Genes: NP_720650.1 or SMU_181

102. glycerol-3-phosphate acyltransferase (C12:0) (G3PAT120), EC 2.3.1.15
   Dodecanoyl-ACP (n-C12:0ACP) + Glycerol 3-phosphate => 1-acyl-sn-glycerol 3-phosphate(2-) + acyl carrier protein  (cytosol)
   Genes: SMU_1211 and SMU_26

103. 1-tetradecanoyl-sn-glycerol 3-phosphate O-acyltransferase (n-C12:0) (AGPAT120), EC 2.3.1.51
   1-acyl-sn-glycerol 3-phosphate(2-) + Dodecanoyl-ACP (n-C12:0ACP) => acyl carrier protein + 1,2-didodecanoyl-sn-glycerol 3-phosphate  (cytosol)
   Genes: SMU_624

104. glycerol-3-phosphate acyltransferase (C14:0) (G3PAT140), EC 2.3.1.15
   Glycerol 3-phosphate + Myristoyl-ACP (n-C14:0ACP) => 1-tetradecanoyl-sn-glycerol 3-phosphate + acyl carrier protein  (cytosol)
   Genes: SMU_1211 and SMU_26

105. 1-tetradecanoyl-sn-glycerol 3-phosphate O-acyltransferase (n-C14:0) (AGPAT140), EC 2.3.1.51
   1-tetradecanoyl-sn-glycerol 3-phosphate + Myristoyl-ACP (n-C14:0ACP) => acyl carrier protein + 1,2-ditetradecanoyl-sn-glycerol 3-phosphate  (cytosol)
   Genes: SMU_624

106. glycerol-3-phosphate acyltransferase (C14:1) (G3PAT141), EC 2.3.1.15
   Glycerol 3-phosphate + cis-tetradec-7-enoyl-[acyl-carrier protein] (n-C14:1) => 1-tetradec-7-enoyl-sn-glycerol 3-phosphate + acyl carrier protein  (cytosol)
   Genes: SMU_1211 and SMU_26

107. 1-tetradec-7-enoyl-sn-glycerol 3-phosphate O-acyltransferase (n-C14:1) (AGPAT141), EC 2.3.1.51
   1-tetradec-7-enoyl-sn-glycerol 3-phosphate + cis-tetradec-7-enoyl-[acyl-carrier protein] (n-C14:1) => acyl carrier protein + 1,2-ditetradec-7-enoyl-sn-glycerol 3-phosphate  (cytosol)
   Genes: SMU_624

108. glycerol-3-phosphate acyltransferase (C16:0) (G3PAT160), EC 2.3.1.15
   Glycerol 3-phosphate + Palmitoyl-ACP (n-C16:0ACP) => 1-hexadecanoyl-sn-glycerol 3-phosphate + acyl carrier protein  (cytosol)
   Genes: SMU_1211 and SMU_26

109. 1-hexadecanoyl-sn-glycerol 3-phosphate O-acyltransferase (n-C16:0) (AGPAT160), EC 2.3.1.51
   1-hexadecanoyl-sn-glycerol 3-phosphate + Palmitoyl-ACP (n-C16:0ACP) => acyl carrier protein + 1,2-dihexadecanoyl-sn-glycerol 3-phosphate  (cytosol)
   Genes: SMU_624

110. glycerol-3-phosphate acyltransferase (C16:1) (G3PAT161), EC 2.3.1.15
   Glycerol 3-phosphate + cis-hexadec-9-enoyl-[acyl-carrier protein] (n-C16:1) => 1-hexadec-9-enoyl-sn-glycerol 3-phosphate + acyl carrier protein  (cytosol)
   Genes: SMU_1211 and SMU_26

111. 1-hexadec-7-enoyl-sn-glycerol 3-phosphate O-acyltransferase (n-C16:1) (AGPAT161), EC 2.3.1.51
   1-hexadec-9-enoyl-sn-glycerol 3-phosphate + cis-hexadec-9-enoyl-[acyl-carrier protein] (n-C16:1) => acyl carrier protein + 1,2-dihexadec-9-enoyl-sn-glycerol 3-phosphate  (cytosol)
   Genes: SMU_624

112. glycerol-3-phosphate acyltransferase (C18:0) (G3PAT180), EC 2.3.1.15
   Glycerol 3-phosphate + Octadecanoyl-ACP (n-C18:0ACP) => 1-octadecanoyl-sn-glycerol 3-phosphate + acyl carrier protein  (cytosol)
   Genes: SMU_1211 and SMU_26

113. 1-octadecanoyl-sn-glycerol 3-phosphate O-acyltransferase (n-C18:0) (AGPAT180), EC 2.3.1.51
   1-octadecanoyl-sn-glycerol 3-phosphate + Octadecanoyl-ACP (n-C18:0ACP) => acyl carrier protein + 1,2-dioctadecanoyl-sn-glycerol 3-phosphate  (cytosol)
   Genes: SMU_624

114. glycerol-3-phosphate acyltransferase (C18:1) (G3PAT181), EC 2.3.1.15
   Glycerol 3-phosphate + cis-octadec-11-enoyl-[acyl-carrier protein] (n-C18:1) => 1-octadec-11-enoyl-sn-glycerol 3-phosphate + acyl carrier protein  (cytosol)
   Genes: SMU_26 and SMU_1211

115. 1-octadec-7-enoyl-sn-glycerol 3-phosphate O-acyltransferase (n-C18:1) (AGPAT181), EC 2.3.1.51
   1-octadec-11-enoyl-sn-glycerol 3-phosphate + cis-octadec-11-enoyl-[acyl-carrier protein] (n-C18:1) => acyl carrier protein + 1,2-dioctadec-11-enoyl-sn-glycerol 3-phosphate  (cytosol)
   Genes: SMU_624

116. glycerol-3-phosphate cytidylyltransferase (G3PCT), EC 2.7.7.39
   CTP + Glycerol 3-phosphate + H+ => CDPglycerol + Diphosphate  (cytosol)

117. Glycerol-3-Phosphate Dehydrogenase (NAD) (G3PD1), EC 1.1.1.94
   Glycerol 3-phosphate + NAD+ <=> Dihydroxyacetone phosphate + H+ + NADH  (cytosol)
   Genes: SMU_323 or SMU_323

118. Acyl-CoA:glycerone-phosphate O-acyltransferase (GPOAT)
   Acyl coenzyme A + Dihydroxyacetone phosphate <=> 1-acylglycerone 3-phosphate(2-) + CoA + H+  (cytosol)
   Genes: SMU_1466 or NP_721818.1

119. glycerol-3-phosphate dehydrogenase (NADP) (G3PD2), EC 1.1.1.94
   Glycerol 3-phosphate + NADP+ => Dihydroxyacetone phosphate + H+ + NADPH  (cytosol)
   Genes: SMU_323 or SMU_323

120. Glycerophosphodiester phosphodiesterase (Glycerophosphoethanolamine) (GPDDA2), EC 3.1.4.46
   sn-Glycero-3-phosphoethanolamine + H2O => Ethanolamine + Glycerol 3-phosphate + H+  (cytosol)
   Genes: NP_721147.1 or SMU_1378 or SMU_724

121. Glycerophosphodiester phosphodiesterase (Glycerophosphoglycerol) (GPDDA4), EC 3.1.4.46
   Glycerophosphoglycerol + H2O => Glycerol 3-phosphate + Glycerol + H+  (cytosol)
   Genes: SMU_724 or NP_721147.1 or SMU_1378

122. anteisopentadecanoyl-Diacylglycerol kinase (IAPDGK), EC 2.7.1.107
   1,2-Dianteisopentadecanoyl-sn-glycerol + ATP => ADP + H+ + 1,2-dianteisopentadecanoyl-sn-glycerol 3-phosphate (12-methyl-tetradecanoyl, anteiso-C15)  (cytosol)
   Genes: NP_721953.1 or SMU_1618

123. isohexadecanoyl-Diacylglycerol kinase (IHXDGK), EC 2.7.1.107
   1,2-Diisohexadecanoyl-sn-glycerol + ATP => ADP + H+ + 1,2-diisohexadecanoyl-sn-glycerol 3-phosphate (14-methyl-pentadecanoyl, iso-C16)  (cytosol)
   Genes: SMU_1618 or NP_721953.1

124. isopentadecanoyl-Diacylglycerol kinase (IPDGK), EC 2.7.1.107
   1,2-Diisopentadecanoyl-sn-glycerol + ATP => ADP + H+ + 1,2-diisopentadecanoyl-sn-glycerol 3-phosphate (13-methyl-tetradecanoyl, iso-C15)  (cytosol)
   Genes: NP_721953.1 or SMU_1618

125. isotetradecanoyl-Diacylglycerol kinase (ITDGK), EC 2.7.1.107
   1,2-Diisotetradecanoyl-sn-glycerol + ATP => ADP + H+ + 1,2-diisotetradecanoyl-sn-glycerol 3-phosphate (12-methyl-tridecanoyl, iso-C14)  (cytosol)
   Genes: NP_721953.1 or SMU_1618

126. Lysolecithin 2,3-acylmutase (LPCHOL23AM)
   2-Acyl-Sn-Glycero-3-Phosphocholine <=> lysophosphatidylcholine  (cytosol)
   Genes: NP_721784.1 or SMU_1426c

127. Phosphoethanolamine Cytidyltransferase (PETHCT), EC 2.7.7.14
   CTP + O-phosphonatoethanaminium(1-) + H+ => CDP-ethanolamine(1-) + Diphosphate  (cytosol)
   Genes: SMU_1799

128. Alkyl Acylglycerol Phosphoethanolamine Transferase (AGLPET)
   1-alkyl 2-acylglycerol + CDP-ethanolamine(1-) + H+ => 1-alkyl 2-acylglycerol 3-phosphoethanolamine + CMP + H2O  (cytosol)
   Genes: NP_720899.1 or SMU_456

Genes: SMU_1336, SMU_1741, SMU_624, NP_720899.1, SMU_456, NP_720772.1, SMU_317, NP_720594.1, SMU_148, NP_722179.1, SMU_1867c, NP_720650.1, SMU_181, SMU_988, NP_721953.1, SMU_1618, SMU_1785, SMU_1799, SMU_1211, SMU_26, SMU_323, SMU_1309c, NP_721680.1, NP_720934.1, SMU_495, SMU_1378, NP_721147.1, SMU_724, SMU_1466, NP_721818.1, NP_721784.1, SMU_1426c, SMU_890, SMU_2151